A KEGG organism pathway
Organism: Lactiplantibacillus plantarum 16 (Prokaryotes > Bacteria > Bacilli > Lactiplantibacillus)
Projected from a reference pathway through KEGG orthologs, so not all of it need apply to this organism.

Genes
Lp16_0607: D-alanyl-D-alanine dipeptidase [K08641; EC 3.4.13.22]
Lp16_1844: D-alanine--D-alanine ligase [K01921; EC 6.3.2.4]
Lp16_0451: alanine racemase [K01775; EC 5.1.1.1]
Lp16_0448: UDP-N-acetylmuramoyl-tripeptide--D-alanyl-D-alanine ligase [K01929; EC 6.3.2.10]
Lp16_1719: phospho-N-acetylmuramoyl-pentapeptide-transferase [K01000; EC 2.7.8.13]
Lp16_1717: UDP-N-acetylglucosamine-N-acetylmuramyl-(pentapeptide) pyrophosphoryl-undecaprenol N-acetylglucosamine transferase [K02563; EC 2.4.1.227]
Lp16_0817: serine-type D-Ala-D-Ala carboxypeptidase [K07260; EC 3.4.17.14]

The pathway described above: Vancomycin resistance - Lactiplantibacillus plantarum 16
KEGG pathway lpz01502
Class: Human Diseases > Drug resistance: antimicrobial
